NAD Metabolism in an organism or community that the file does not name
Subsystem of P3_A10 (Mvgnu/glyclact), a genome-scale metabolic model of an organism or community that the file does not name. It holds 4 reactions and 4 genes.
The model file names no subsystems; reactions are grouped by the subsystem or pathway that their identifiers have in BiGG, VMH, KEGG or MetaCyc, so a group may be only a fragment of its pathway.

1. Deamino-NAD+ nucleotidohydrolase (DNADDP), EC 3.6.1.22, 3.6.1.9
   Deamino-NAD+ + H2O => AMP + 2 H+ + Nicotinate D-ribonucleotide  (cytosol)
   Genes: HBJIPAMK_03310
   KEGG R03004; MetaNetX MNXR97624

2. 5'-nucleotidase (NT5C), EC 3.1.3.-, 3.1.3.5
   H2O + Nicotinate D-ribonucleotide => Nicotinate D-ribonucleoside + Phosphate  (cytosol)
   Genes: HBJIPAMK_04614
   Rhea 30935, 30936; KEGG R03346; MetaNetX MNXR102027

3. Nicotinamide ribonucleotide phosphohydrolase (NMNHYD), EC 3.1.3.-, 3.1.3.5
   H2O + NMN => Phosphate + N Ribosylnicotinamide  (cytosol)
   Genes: HBJIPAMK_04614
   Rhea 30815, 30816; KEGG R02323; MetaNetX MNXR101970

4. Purine nucleoside phosphorylase (PNP), EC 2.4.2.1
   Phosphate + N Ribosylnicotinamide <=> H+ + Nicotinamide + Alpha-D-Ribose 1-phosphate  (cytosol)
   Genes: HBJIPAMK_00112 or HBJIPAMK_00944
   KEGG R02294; MetaNetX MNXR103048